Citric Acid Cycle in an organism or community that the file does not name
Subsystem of SRR9274619.asm1 (Gibbons-Lab/2021_microbiome_course_data), a genome-scale metabolic model of an organism or community that the file does not name. It holds 12 reactions and 13 genes.
The model file names no subsystems; reactions are grouped by the subsystem or pathway that their identifiers have in BiGG, VMH, KEGG or MetaCyc, so a group may be only a fragment of its pathway.

1. FRD, EC 1.3.5.1
   FADH2 + Fumarate => FAD + Succinate  (cytosol)
   Genes: k141_26_75 or (k141_26_75 and k141_26_76)

2. Succinyl-CoA synthetase (ADP-forming) (SUCOAS), EC 6.2.1.5
   ATP + CoA + Succinate <=> ADP + Phosphate + Succinyl-CoA  (cytosol)
   Genes: k141_6_71 and k141_6_72

3. Fumarate reductase (FRD2)
   Fumarate + Menaquinol 8 => Menaquinone 8 + Succinate  (cytosol)
   Genes: k141_26_75 or (k141_26_75 and k141_26_76)

4. Fumarate reductase (FRD3), EC 1.3.99.1
   2-Demethylmenaquinol 8 + Fumarate => 2-Demethylmenaquinone 8 + Succinate  (cytosol)
   Genes: k141_26_75 or (k141_26_75 and k141_26_76)

5. Malate dehydrogenase (MDH), EC 1.1.1.299, 1.1.1.37
   L-Malate + NAD+ <=> H+ + NADH + Oxaloacetate  (cytosol)
   Genes: k141_20_144

6. Citrate synthase (CS), EC 2.3.3.1, 2.3.3.16, 2.3.3.3
   Acetyl-CoA + H2O + Oxaloacetate => Citrate + CoA + H+  (cytosol)
   Genes: k141_26_213

7. Aconitate hydratase (ACONT), EC 4.2.1.3
   Citrate <=> Isocitrate  (cytosol)
   Genes: k141_19_208 or k141_20_79 or (k141_19_208 and k141_19_209)

8. Aconitase (half-reaction B, Isocitrate hydro-lyase) (ACONTb), EC 4.2.1.3
   Cis-Aconitate + H2O <=> Isocitrate  (cytosol)
   Genes: k141_19_208 or k141_20_79

9. Isocitrate dehydrogenase (NADP) (ICDHyr), EC 1.1.1.42
   Isocitrate + NADP+ <=> 2-Oxoglutarate + CO2 + NADPH  (cytosol)
   Genes: k141_4_5 or k141_6_104

10. 2-Oxogluterate dehydrogenase (AKGDH), EC 1.2.1.52, 1.2.4.2, 1.8.1.4, 2.3.1.61
   2-Oxoglutarate + CoA + NAD+ => CO2 + NADH + Succinyl-CoA  (cytosol)
   Genes: k141_28_41

11. Aconitase (half-reaction A, Citrate hydro-lyase) (ACONTa), EC 4.2.1.3
   Citrate <=> Cis-Aconitate + H2O  (cytosol)
   Genes: k141_19_208 or k141_20_79

12. Succinate dehydrogenase (SUCD1), EC 1.3.5.1
   FADH2 + Fumarate => FAD + Succinate  (cytosol)
   Genes: k141_26_75 or k141_4_10 or (k141_26_75 and k141_26_76)